One subsystem of 469616.30 (emmamglass/PATHGENN), a genome-scale metabolic model of Fusobacterium mortiferum ATCC 9817: 11 reactions and 24 genes.
The model file names no subsystems; reactions are grouped by the subsystem or pathway that their identifiers have in BiGG, VMH, KEGG or MetaCyc, so a group may be only a fragment of its pathway.
Identifiers like fmo:C4N19_01530 are KEGG genes, often of other species, which seem to stand in for this genome's matching genes.

1. N-Succinyl-LL-2,6-diaminoheptanedioate amidohydrolase, EC 3.5.1.18
   N-Succinyl-L-2,6-diaminopimelate + H2O ⇌ Succinate + LL-2,6-Diaminopimelate  (cytosol)
   Genes: fmo:C4N19_01530 or htq:FRZ44_37310 or fmo:C4N19_10860 or mja:MJ_0457 or fmo:C4N19_13005 or asan:AWM72_03545 or skl:C7J89_02830

2. N6-Acetyl-LL-2,6-diaminoheptanedioate amidohydrolase, EC 3.5.1.47
   N-acetyl-LL-2,6-diaminopimelate + H2O ⇌ LL-2,6-Diaminopimelate + Acetate  (cytosol)
   Genes: cdf:CD630_32210 or roc:HF520_15070

3. DAPE, EC 5.1.1.7
   LL-2,6-Diaminopimelate ⇌ meso-2,6-Diaminopimelate  (cytosol)
   Genes: fmo:C4N19_12940

4. DAP-decarboxylase, EC 4.1.1.20
   meso-2,6-Diaminopimelate + H+ → CO2 + L-Lysine  (cytosol)
   Genes: fmo:C4N19_12945 or caer:CSV91_01285

5. Udp-N-Acetylmuramoyl-L-Alanyl-D-Glutamate:(L)-Meso-2,6-Diaminoheptanedioate Gamma-Ligase (Adp-Forming), EC 6.3.2.13
   ATP + meso-2,6-Diaminopimelate + UDP-N-acetylmuramoyl-L-alanyl-D-glutamate → UDP-N-acetylmuramoyl-L-alanyl-D-gamma-glutamyl-meso-2-6-diaminopimelate + ADP + Phosphate + H+  (cytosol)
   Genes: smur:BWP33_05770 or fmo:C4N19_00960

6. UDP-N-acetylmuramoyl-L-alanyl-D-glutamyl-meso-2,6-diaminopimeloyl-D-alanyl-D-alanine synthetase, EC 6.3.2.10, 6.3.2.15
   Ala-Ala + UDP-N-acetylmuramoyl-L-alanyl-D-gamma-glutamyl-meso-2-6-diaminopimelate + ATP ⇌ UDP-N-acetylmuramoyl-L-alanyl-D-glutamyl-6-carboxy-L-lysyl-D-alanyl- D-alanine + ADP + Phosphate + H+  (cytosol)
   Genes: hmo:HM1_1592 or slac:SKTS_14590 or fmo:C4N19_02395

7. Acetyl-L,L-diaminopimelate aminotransferase, EC 2.6.1.-
   2-Oxoglutarate + N-acetyl-LL-2,6-diaminopimelate ⇌ L-2-Acetamido-6-oxopimelate + L-Glutamate  (cytosol)
   Genes: fmo:C4N19_08220

8. 2-Aminoadipic Aminotransferase, EC 2.6.1.39
   L-2-Aminoadipate + 2-Oxoglutarate ⇌ 2-Oxoadipate + L-Glutamate  (cytosol)
   Genes: dfg:B0537_08985 or fva:FV113G1_30650 or has:Halsa_2304 or fva:FV113G1_10520

9. Acetyl-CoA:L-2,3,4,5-tetrahydrodipicolinate N2-acetyltransferase, EC 2.3.1.89
   H2O + Acetyl-CoA + tetrahydrodipicolinate ⇌ L-2-Acetamido-6-oxopimelate + CoA  (cytosol)
   Genes: fmo:C4N19_08225

10. (S)-2,3,4,5-tetrahydropyridine-2,6-dicarboxylate:NAD(P)+ oxidoreductase, EC 1.3.1.26
   tetrahydrodipicolinate + NAD ⇌ Dihydrodipicolinate + NADH + H+  (cytosol)
   Genes: fmo:C4N19_08230

11. (S)-2,3,4,5-tetrahydropyridine-2,6-dicarboxylate:NAD(P)+ oxidoreductase, EC 1.3.1.26
   NADP + tetrahydrodipicolinate ⇌ NADPH + H+ + Dihydrodipicolinate  (cytosol)
   Genes: fmo:C4N19_08230

Subsystem: Lysine biosynthesis